Cardiolipin Biosynthesis CL(15:0/i-17:0/19:0/i-21:0) (SMP0301219)

Organism: Mus musculus
Category: Metabolite Pathway / Metabolic

Summary:
Cardiolipin (CL) is an important component of the inner mitochondrial membrane where it constitutes about 20% of the total lipid composition. It is essential for the optimal function of numerous enzymes that are involved in mitochondrial energy metabolism (Wikipedia). Cardiolipin biosynthesis occurs mainly in the mitochondria, but there also exists an alternative synthesis route for CDP-diacylglycerol that takes place in the endoplasmic reticulum. This second route may supplement this pathway. All membrane-localized enzymes are coloured dark green in the image. First, dihydroxyacetone phosphate (or glycerone phosphate) from glycolysis is used by the cytosolic enzyme glycerol-3-phosphate dehydrogenase [NAD(+)] to synthesize sn-glycerol 3-phosphate. Second, the mitochondrial outer membrane enzyme glycerol-3-phosphate acyltransferase esterifies an acyl-group to the sn-1 position of sn-glycerol 3-phosphate to form 1-acyl-sn-glycerol 3-phosphate (lysophosphatidic acid or LPA). Third, the enzyme 1-acyl-sn-glycerol-3-phosphate acyltransferase converts LPA into phosphatidic acid (PA or 1,2-diacyl-sn-glycerol 3-phosphate) by esterifying an acyl-group to the sn-2 position of the glycerol backbone. PA is then transferred to the inner mitochondrial membrane to continue cardiolipin synthesis. Fourth, magnesium-dependent phosphatidate cytidylyltransferase catalyzes the conversion of PA into CDP-diacylglycerol. Fifth, CDP-diacylglycerol--glycerol-3-phosphate 3-phosphatidyltransferase synthesizes phosphatidylglycerophosphate (PGP). Sixth, phosphatidylglycerophosphatase and protein-tyrosine phosphatase dephosphorylates PGP to form phosphatidylglycerol (PG). Last, cardiolipin synthase catalyzes the synthesis of cardiolipin by transferring a phosphatidyl group from a second CDP-diacylglycerol to PG. It requires a divalent metal cation cofactor.

References:
PMID 3027100, PMID 3755721, PMID 3015943, PMID 1721057, PMID 16682971, PMID 16141072